One subsystem of AGORA2 Enterococcus faecalis B1618, a genome-scale metabolic model of Enterococcus faecalis B1618, version 2.01: 22 reactions and 17 genes.

reaction | equation | compartment | EC | gene rule | PMID
4-amino-4-deoxychorismate synthase | chorismate + L-glutamine -> 4-amino-4-deoxychorismate + L-glutamate | cytosol | 2.6.1.85 | - | -
4-aminobenzoate synthase | 4-amino-4-deoxychorismate -> 4-Aminobenzoate + proton + Pyruvate | cytosol | 4.1.3.38 | - | -
dihydropteroate synthase | 2-Amino-4-hydroxy-6-hydroxymethyl-7,8-dihydropteridine + 4-Aminobenzoate -> Dihydropteroate + Water | cytosol | 2.5.1.15 | S9A_RS19670 | -
dihydrofolate synthase | ATP + Dihydropteroate + L-glutamate -> ADP + 7,8-Dihydrofolate + proton + hydrogenphosphate | cytosol | 6.3.2.12 | 1157346.3.2705_11_19.peg | -
dihydrofolate reductase | 7,8-Dihydrofolate + Nicotinamide adenine dinucleotide phosphate <-> Folate + Nicotinamide adenine dinucleotide phosphate - reduced | cytosol | 1.5.1.3 | S9A_RS20305 or S9A_RS11800 | -
Dihydrofolate Reductase | 7,8-Dihydrofolate + proton + Nicotinamide adenine dinucleotide phosphate - reduced <-> Nicotinamide adenine dinucleotide phosphate + 5,6,7,8-Tetrahydrofolate | cytosol | 1.5.1.3 | 1157346.3.1525_12.peg or 1157346.3.282_12.peg or 1157346.3.3221_12.peg | -
TetrahydrofolateL-glutamate gamma-ligase (ADP-forming) | ATP + L-glutamate + 5,6,7,8-Tetrahydrofolate -> ADP + proton + hydrogenphosphate + Tetrahydrofolyl-[Glu](2) | cytosol | 6.3.2.17 | 1157346.3.2705_11_19.peg | -
Formate-Tetrahydrofolate Ligase | ATP + Formate + 5,6,7,8-Tetrahydrofolate -> 10-Formyltetrahydrofolate + ADP + hydrogenphosphate | cytosol | 6.3.2.17 | S9A_RS12500 | -
Folylpolyglutamate Synthetase (10Fthf) | 10-Formyltetrahydrofolate + ATP + 4 L-glutamate -> 10-formyltetrahydrofolate-[Glu](5) + ADP + 3 Water + proton + hydrogenphosphate | cytosol | 6.3.2.17 | S9A_RS17790 and S9A_RS17790 | -
Methenyltetrahydrofolate Cyclohydrolase | Water + 5,10-Methenyltetrahydrofolate <-> 10-Formyltetrahydrofolate + proton | cytosol | 3.5.4.9 | S9A_RS12500 or (S9A_RS08800 and S9A_RS08800) | -
dihydropteroate synthase | 2-Amino-4-hydroxy-6-hydroxymethyl-7,8-dihydropteridine diphosphate + 4-Aminobenzoate -> Dihydropteroate + Diphosphate | cytosol | 2.5.1.15 | 1157346.3.3078.peg | -
alkaline phosphatase (Dihydroneopterin) | 7,8-dihydroneopterin 3-triphosphate(4-) + 3 Water -> Dihydroneopterin + 2 proton + 3 hydrogenphosphate | cytosol | 3.1.3.1 | S9A_RS18330 | -
dihydroneopterin aldolase | Dihydroneopterin -> 2-Amino-4-hydroxy-6-hydroxymethyl-7,8-dihydropteridine + glycolaldehyde | cytosol | 4.1.2.25 | 1157346.3.3082_7.peg | -
2-amino-4-hydroxy-6-hydroxymethyldihydropteridine diphosphokinase | 2-Amino-4-hydroxy-6-hydroxymethyl-7,8-dihydropteridine + ATP -> 2-Amino-4-hydroxy-6-hydroxymethyl-7,8-dihydropteridine diphosphate + AMP + proton | cytosol | 2.7.6.3 | 1157346.3.3081.peg | -
Meso-diaminopimelate D-dehydrogenase | meso-2,6-Diaminoheptanedioate + Water + Nicotinamide adenine dinucleotide phosphate <-> proton + L-2-Amino-6-oxopimelate + Nicotinamide adenine dinucleotide phosphate - reduced + Ammonium | cytosol | 1.4.1.16 | 1157346.3.1457.peg | -
5-Formethyltetrahydrofolate Cyclo-Ligase | 5-formyltetrahydrofolate(2-) + ATP -> ADP + 5,10-Methenyltetrahydrofolate + hydrogenphosphate | cytosol | 6.3.3.2 | S9A_RS17115 | -
Methylenetetrahydrofolate Dehydrogenase (NADP) | 5,10-Methylenetetrahydrofolate + Nicotinamide adenine dinucleotide phosphate <-> 5,10-Methenyltetrahydrofolate + Nicotinamide adenine dinucleotide phosphate - reduced | cytosol | 1.5.1.5 | S9A_RS08800 and S9A_RS08800 | -
methylenetetrahydrofolate reductase NADPH2 | 5-Methyltetrahydrofolate + Nicotinamide adenine dinucleotide phosphate <-> 2 proton + 5,10-Methylenetetrahydrofolate + Nicotinamide adenine dinucleotide phosphate - reduced | cytosol | 1.5.1.20 | - | -
GTP 7, 8-8, 9-Dihydrolase | GTP + Water -> Formamidopyrimidine nucleoside triphosphate | cytosol | 3.5.4.16 | S9A_RS19680 | -
Formamidopyrimidine Nucleoside Triphosphate 7, 8-8, 9-Dihydrolase | Formamidopyrimidine nucleoside triphosphate + Water -> 2,5-Diaminopyrimidine nucleoside triphosphate + Formate + proton | cytosol | 3.5.4.16 | S9A_RS19680 | -
GTP 7, 8-8, 9-Dihydrolase | 2,5-Diaminopyrimidine nucleoside triphosphate -> 2,5-Diamino-6-(5-triphosphoryl-3,4-trihydroxy-2-oxopentyl)- amino-4-oxopyrimidine | cytosol | 3.5.4.16 | S9A_RS19680 | -
2-Amino-4-Hydroxy-6- (Erythro-1, 2, 3-Trihydroxypropyl) Dihydropteridine Triphosphate 7, 8-8, 9-Dihydrolase | 7,8-dihydroneopterin 3-triphosphate(4-) + Water -> 2,5-Diamino-6-(5-triphosphoryl-3,4-trihydroxy-2-oxopentyl)- amino-4-oxopyrimidine | cytosol | 3.5.4.16 | S9A_RS19680 | -

Subsystem: Folate metabolism